One subsystem of 28037.232 (emmamglass/PATHGENN), a genome-scale metabolic model of Streptococcus mitis: 9 reactions and 10 genes.
The model file names no subsystems; reactions are grouped by the subsystem or pathway that their identifiers have in BiGG, VMH, KEGG or MetaCyc, so a group may be only a fragment of its pathway.
The model names genes by KEGG entries, such as pbf:CFX0092_A2771. These are probably homologs, not this organism's own genes.

1. 5-fluorouridine:phosphate alpha-D-ribosyltransferase, EC 2.4.2.3
   5-FU + Ribose 1-phosphate → 5-Fluorouridine + Phosphate  (cytosol)
   Genes: pbf:CFX0092_A2771

2. ATP:5-fluorouridine 5'-phosphotransferase, EC 2.7.1.48
   ATP + 5-Fluorouridine ⇌ 5-Fluorouridine monophosphate + ADP + H+  (cytosol)
   Genes: stv:V470_03930

3. 5'-deoxy-5-fluorocytidine aminohydrolase, EC 3.5.4.5
   5'-Deoxy-5-fluorocytidine + H2O + H+ ⇌ Doxifluridine + NH3  (cytosol)
   Genes: sagp:V193_04415 or spw:SPCG_0786 or sans:DK43_08140

4. ATP:5-fluorodeoxyuridine 5'-phosphotransferase, EC 2.7.1.21
   Floxuridine + ATP ⇌ 5-Fluorodeoxyuridine monophosphate + ADP + H+  (cytosol)
   Genes: sgw:D7D53_04570

5. 6-Methylthiopurine 5'-Monophosphate Ribonucleotide:Diphosphate Phospho-D-Ribosyltransferase, EC 2.4.2.8
   6-Methylmercaptopurine + PRPP ⇌ 6-Methylthioinosine-5'-monophosphate + PPi + H+  (cytosol)
   Genes: smb:smi_0011

6. 6-Thioinosine 5'-Monophosphate:Diphosphate Phospho-D-Ribosyltransferase, EC 2.4.2.8
   Mercaptopurine + PRPP ⇌ 6-Thioinosine 5'-monophosphate + PPi + H+  (cytosol)
   Genes: smb:smi_0011

7. 6-thioinosine 5'-monophosphate:NAD+ oxidoreductase, EC 1.1.1.205
   6-Thioinosine 5'-monophosphate + H2O + NAD ⇌ 6-Thioxanthine 5'-monophosphate + NADH + H+  (cytosol)
   Genes: stv:V470_09760 or stab:STABA_v1c09680

8. 6-Thioxanthine 5'-Monophosphate:L-Glutamine Amido-Ligase (Amp-Forming), EC 6.3.5.2
   H2O + ATP + L-Glutamine + 6-Thioxanthine 5'-monophosphate ⇌ 6-Thioguanosine monophosphate + PPi + AMP + L-Glutamate + 3 H+  (cytosol)
   Genes: spn:SP_1445

9. 6-Thioguanosine Monophosphate:Diphosphate Phospho-D-Ribosyltransferase, EC 2.4.2.8
   Thioguanine + PRPP ⇌ PPi + H+ + 6-Thioguanosine monophosphate  (cytosol)
   Genes: smb:smi_0011

Subsystem: Drug metabolism - other enzymes